Path2Models BMID000000142278: Alanine, aspartate and glutamate metabolism
Organism: Amphibacillus xylanus (strain ATCC 51415 / DSM 6626 / JCM 7361 / LMG 17667 / NBRC 15112 / Ep01)
20 reactions and 11 genes.
The model assigns no subsystems; reactions are grouped by the KEGG pathway of their KEGG reaction, so a group may be only a fragment of its pathway. Arrows are two-way because the pipeline did not curate directions.

- H2O + L-glutamine zwitterion + 5-phosphoribosyl diphosphate ⇌ diphosphate(3-) + 5-phosphonato-D-ribosylaminium(1-) + L-glutamate in the intracellular. 5-phosphoribosylamine:diphosphate phospho-alpha-D-ribosyltransferase (glutamate-amidating) (EC 2.4.2.14), encoded by AXY_04330.
- H2O + ATP + L-glutamine zwitterion + L-aspartate(1-) ⇌ H(+) + diphosphate(3-) + AMP + L-asparagine zwitterion + L-glutamate in the intracellular. L-aspartate:L-glutamine amido-ligase (AMP-forming) (EC 6.3.5.4), encoded by AXY_08560.
- H(+) + diphosphate(3-) + AMP + L-asparagine zwitterion ⇌ NH4(+) + ATP + L-aspartate(1-) in the intracellular. L-aspartate:ammonia ligase (AMP-forming) (EC 6.3.1.1, 6.3.5.4), encoded by AXY_08560.
- H(+) + IMP(2-) + L-aspartate(1-) + GTP ⇌ 2 H(+) + GDP(2-) + N(6)-(1,2-dicarboxylatoethyl)-AMP(4-) + phosphate in the intracellular. IMP:L-aspartate ligase (GDP-forming) (EC 6.3.4.4), encoded by AXY_23840.
- AMP + fumarate(2-) ⇌ N(6)-(1,2-dicarboxylatoethyl)-AMP(4-) in the intracellular. N6-(1,2-dicarboxyethyl)AMP AMP-lyase (fumarate-forming) (EC 4.3.2.2), encoded by AXY_04280.
- H(+) + N-carbamoyl-L-aspartate(2-) + phosphate ⇌ carbamoyl phosphate(2-) + L-aspartate(1-) in the intracellular. carbamoyl-phosphate:L-aspartate carbamoyltransferase (EC 2.1.3.2), encoded by AXY_15630.
- oxaloacetate + L-glutamate ⇌ 2-oxoglutarate + L-aspartate(1-) in the intracellular. L-Aspartate:2-oxoglutarate aminotransferase (EC 2.6.1.1), encoded by AXY_12650.
- H(+) + NADH(2-) + 2-oxoglutarate + L-glutamine zwitterion ⇌ NAD(+) + 2 L-glutamate in the intracellular. L-glutamate:NAD+ oxidoreductase (transaminating) (EC 1.4.1.14), encoded by AXY_12650 or AXY_08560.
- H(+) + L-glutamine zwitterion + ADP + phosphate ⇌ NH4(+) + ATP + L-glutamate in the intracellular. L-Glutamate:ammonia ligase (ADP-forming) (EC 6.3.1.2), encoded by AXY_04420.
- L-glutamine zwitterion + beta-D-fructofuranose 6-phosphate(2-) ⇌ 2-ammonio-2-deoxy-D-glucopyranose 6-phosphate(1-) + L-glutamate in the intracellular. L-glutamine:D-fructose-6-phosphate isomerase (deaminating) (EC 2.6.1.16), encoded by AXY_04410 or AXY_21420.
- H2O + L-glutamine zwitterion ⇌ NH4(+) + L-glutamate in the intracellular. L-Glutamine amidohydrolase (EC 1.4.1.13, 1.4.7.1, 3.5.1.2, 3.5.1.38, 4.3.3.6, 6.3.5.4, 6.3.5.5), encoded by AXY_04420.
- H(+) + 2-oxoglutarate + L-glutamine zwitterion + NADPH ⇌ NADP(+) + 2 L-glutamate in the intracellular. L-Glutamate:NADP+ oxidoreductase (transaminating) (EC 1.4.1.13), encoded by AXY_12650 or AXY_08560.
- H2O + NAD(+) + L-glutamate ⇌ H(+) + NADH(2-) + NH4(+) + 2-oxoglutarate in the intracellular. L-glutamate:NAD+ oxidoreductase (deaminating) (EC 1.4.1.2, 1.4.1.3, 1.4.1.4), encoded by AXY_12650.
- H2O + NADP(+) + L-glutamate ⇌ H(+) + NH4(+) + 2-oxoglutarate + NADPH in the intracellular. L-Glutamate:NADP+ oxidoreductase (deaminating) (EC 1.4.1.13, 1.4.1.2, 1.4.1.3, 1.4.1.4), encoded by AXY_12650.
- pyruvate + L-glutamate ⇌ 2-oxoglutarate + L-alanine zwitterion in the intracellular. L-Alanine:2-oxoglutarate aminotransferase (EC 2.6.1.2), encoded by AXY_22050 or AXY_12650.
- H2O + L-alanine zwitterion + NAD(+) ⇌ H(+) + NADH(2-) + NH4(+) + pyruvate in the intracellular. L-Alanine:NAD+ oxidoreductase (deaminating) (EC 1.4.1.1), encoded by AXY_22050.
- NH4(+) + L-aspartate(1-) ⇌ L-asparagine zwitterion + H2O in the intracellular. L-Asparagine amidohydrolase (EC 3.5.1.1, 3.5.1.38, 3.5.5.4), encoded by AXY_08560.
- 3 H(+) + carbamoyl phosphate(2-) + 2 ADP + phosphate ⇌ CO(2) + NH4(+) + H2O + 2 ATP in the intracellular. Carbon-dioxide:ammonia ligase (ADP-forming,carbamate-phosphorylating) (EC 6.3.4.16), encoded by AXY_03570.
- pyruvate + glycine ⇌ L-alanine zwitterion + glyoxylate in the intracellular. L-Alanine:glyoxylate aminotransferase (EC 2.6.1.44), encoded by AXY_22050.
- pyruvate + L-aspartate(1-) ⇌ L-alanine zwitterion + oxaloacetate in the intracellular. L-alanine:oxaloacetate aminotransferase (EC 2.6.1.12), encoded by AXY_22050.

Genes: AXY_04330, AXY_04280, AXY_23840, AXY_15630, AXY_08560, AXY_12650, AXY_22050, AXY_04420, AXY_04410, AXY_21420, AXY_03570